One subsystem of BiGGr 562_50637, a genome-scale metabolic model of Escherichia coli (genome 562.50637): 12 reactions and 13 genes.
The model file names no subsystems; reactions are grouped by the subsystem or pathway that their identifiers have in BiGG, VMH, KEGG or MetaCyc, so a group may be only a fragment of its pathway.

reaction | equation | compartment | EC | gene rule | PMID
glucose 6-phosphate dehydrogenase | D-glucopyranose 6-phosphate(2-) + NADP(3-) ⇌ 6-O-phosphonato-D-glucono-1,5-lactone(2-) + hydron + NADPH(4-) | cytosol | 1.1.1.363, 1.1.1.49 | BPFPEAIK_04600 | -
6-phosphogluconolactonase | 6-O-phosphonato-D-glucono-1,5-lactone(2-) + H2O → 6-phosphonatooxy-D-gluconate + hydron | cytosol | 3.1.1.31 | BPFPEAIK_02924 | -
6-phosphogluconate dehydratase | 6-phosphonatooxy-D-gluconate → 2-dehydro-3-deoxy-6-phosphonato-D-gluconate(3-) + H2O | cytosol | 4.2.1.12 | BPFPEAIK_04597 | -
2-dehydro-3-deoxy-phosphogluconate aldolase | 2-dehydro-3-deoxy-6-phosphonato-D-gluconate(3-) → glyceraldehyde 3-phosphate(2-) + pyruvate | cytosol | 4.1.2.14, 4.1.2.55 | BPFPEAIK_04596 | -
transaldolase | glyceraldehyde 3-phosphate(2-) + sedoheptulose 7-phosphate(2-) ⇌ D-erythrose 4-phosphate(2-) + beta-D-fructofuranose 6-phosphate(2-) | cytosol | 2.2.1.2 | BPFPEAIK_01880 or BPFPEAIK_05464 | -
Sedoheptulose 1,7-bisphosphate D-glyceraldehyde-3-phosphate-lyase | sedoheptulose 1,7-bisphosphate(4-) ⇌ glycerone phosphate(2-) + D-erythrose 4-phosphate(2-) | cytosol | 4.1.2, 4.1.2.13 | BPFPEAIK_06246 | -
transketolase | D-erythrose 4-phosphate(2-) + D-xylulose 5-phosphate(2-) ⇌ beta-D-fructofuranose 6-phosphate(2-) + glyceraldehyde 3-phosphate(2-) | cytosol | 2.2.1.1 | BPFPEAIK_06267 or BPFPEAIK_05465 | -
transketolase | D-ribofuranose 5-phosphate(2-) + D-xylulose 5-phosphate(2-) ⇌ glyceraldehyde 3-phosphate(2-) + sedoheptulose 7-phosphate(2-) | cytosol | 2.2.1.1 | BPFPEAIK_06267 or BPFPEAIK_05465 | -
phosphofructokinase (s7p) | ATP(4-) + sedoheptulose 7-phosphate(2-) → ADP(3-) + hydron + sedoheptulose 1,7-bisphosphate(4-) | cytosol | 2.7.1, 2.7.1.11 | BPFPEAIK_01155 | -
phosphogluconate dehydrogenase | 6-phosphonatooxy-D-gluconate + NADP(3-) → CO2 + NADPH(4-) + D-ribulose 5-phosphate(2-) | cytosol | 1.1.1.351, 1.1.1.44 | BPFPEAIK_04870 | -
ribulose 5-phosphate 3-epimerase | D-ribulose 5-phosphate(2-) ⇌ D-xylulose 5-phosphate(2-) | cytosol | 5.1.3.1 | BPFPEAIK_00290 | -
ribose-5-phosphate isomerase | D-ribofuranose 5-phosphate(2-) ⇌ D-ribulose 5-phosphate(2-) | cytosol | 5.3.1.6 | BPFPEAIK_06229 | -

Genes: BPFPEAIK_01155, BPFPEAIK_04596, BPFPEAIK_02924, BPFPEAIK_00290, BPFPEAIK_01880, BPFPEAIK_05464, BPFPEAIK_06267, BPFPEAIK_05465, BPFPEAIK_04597, BPFPEAIK_04870, BPFPEAIK_04600, BPFPEAIK_06246, BPFPEAIK_06229

Subsystem: Pentose Phosphate Pathway